A KEGG organism pathway
Organism: Leadbetterella byssophila (Prokaryotes > Bacteria > Bacteroidota > Leadbetterella) (part 1 of 2)
Projected from a reference pathway through KEGG orthologs, so not all of it need apply to this organism.

Reaction sequence 1:
Step 1: Pyruvate <=> (S)-2-Acetolactate. (S)-2-Acetolactate + CO2 <=> 2 Pyruvate (R00226, EC 2.2.1.6). Catalysed by acetolactate synthase I/II/III large subunit: Lbys_2274; acetolactate synthase I/III small subunit: Lbys_2275.
Step 2: (S)-2-Acetolactate <=> 3-Hydroxy-3-methyl-2-oxobutanoic acid (R05071, EC 1.1.1.86). Catalysed by ketol-acid reductoisomerase: Lbys_2276.
Step 3: 3-Hydroxy-3-methyl-2-oxobutanoic acid <=> (R)-2,3-Dihydroxy-3-methylbutanoate. (R)-2,3-Dihydroxy-3-methylbutanoate + NADP+ <=> 3-Hydroxy-3-methyl-2-oxobutanoic acid + NADPH + H+ (R04440, EC 1.1.1.86). Catalysed by ketol-acid reductoisomerase: Lbys_2276.
* Alternative to steps 2-3: (S)-2-Acetolactate => (R)-2,3-Dihydroxy-3-methylbutanoate. (R)-2,3-Dihydroxy-3-methylbutanoate + NADP+ <=> (S)-2-Acetolactate + NADPH + H+ (R04439, EC 1.1.1.86). Catalysed by ketol-acid reductoisomerase: Lbys_2276.
Step 4: (R)-2,3-Dihydroxy-3-methylbutanoate <=> 3-Methyl-2-oxobutanoic acid. (R)-2,3-Dihydroxy-3-methylbutanoate <=> 3-Methyl-2-oxobutanoic acid + H2O (R04441, EC 4.2.1.9). Catalysed by dihydroxy-acid dehydratase: Lbys_2273.
Step 5: 3-Methyl-2-oxobutanoic acid <=> L-Valine. L-Valine + 2-Oxoglutarate <=> 3-Methyl-2-oxobutanoic acid + L-Glutamate (R01214, EC 2.6.1.42). Catalysed by branched-chain amino acid aminotransferase: Lbys_1077, Lbys_1944, Lbys_2671.
Step 6: New starting compound: 2-Oxobutanoate <=> (S)-2-Aceto-2-hydroxybutanoate. Pyruvate + 2-Oxobutanoate <=> (S)-2-Aceto-2-hydroxybutanoate + CO2 (R08648, EC 2.2.1.6). Catalysed by acetolactate synthase I/II/III large subunit: Lbys_2274; acetolactate synthase I/III small subunit: Lbys_2275.
Step 7: (S)-2-Aceto-2-hydroxybutanoate <=> (R)-3-Hydroxy-3-methyl-2-oxopentanoate (R05069, EC 1.1.1.86). Catalysed by ketol-acid reductoisomerase: Lbys_2276.
Step 8: (R)-3-Hydroxy-3-methyl-2-oxopentanoate <=> (R)-2,3-Dihydroxy-3-methylpentanoate. (R)-2,3-Dihydroxy-3-methylpentanoate + NADP+ <=> (R)-3-Hydroxy-3-methyl-2-oxopentanoate + NADPH + H+ (R05068, EC 1.1.1.86). Catalysed by ketol-acid reductoisomerase: Lbys_2276.
Step 9: (R)-2,3-Dihydroxy-3-methylpentanoate <=> (S)-3-Methyl-2-oxopentanoic acid. (R)-2,3-Dihydroxy-3-methylpentanoate <=> (S)-3-Methyl-2-oxopentanoic acid + H2O (R05070, EC 4.2.1.9). Catalysed by dihydroxy-acid dehydratase: Lbys_2273.
Step 10: (S)-3-Methyl-2-oxopentanoic acid <=> L-Isoleucine. L-Isoleucine + 2-Oxoglutarate <=> (S)-3-Methyl-2-oxopentanoic acid + L-Glutamate (R02199, EC 2.6.1.42). Catalysed by branched-chain amino acid aminotransferase: Lbys_1077, Lbys_1944, Lbys_2671.

Reaction sequence 2:
Step 1: 5-Phospho-alpha-D-ribose 1-diphosphate <=> 1-(5-Phospho-D-ribosyl)-ATP. 1-(5-Phospho-D-ribosyl)-ATP + Diphosphate <=> ATP + 5-Phospho-alpha-D-ribose 1-diphosphate (R01071, EC 2.4.2.17). Catalysed by ATP phosphoribosyltransferase: Lbys_3585.
Step 2: 1-(5-Phospho-D-ribosyl)-ATP <=> Phosphoribosyl-AMP. 1-(5-Phospho-D-ribosyl)-ATP + H2O <=> Phosphoribosyl-AMP + Diphosphate (R04035, EC 3.6.1.31). Catalysed by phosphoribosyl-AMP cyclohydrolase / phosphoribosyl-ATP pyrophosphohydrolase: Lbys_2393.
Step 3: Phosphoribosyl-AMP <=> 5-(5-Phospho-D-ribosylaminoformimino)-1-(5-phosphoribosyl)-imidazole-4-carboxamide. Phosphoribosyl-AMP + H2O <=> 5-(5-Phospho-D-ribosylaminoformimino)-1-(5-phosphoribosyl)-imidazole-4-carboxamide (R04037, EC 3.5.4.19). Catalysed by phosphoribosyl-AMP cyclohydrolase / phosphoribosyl-ATP pyrophosphohydrolase: Lbys_2393.
Step 4: 5-(5-Phospho-D-ribosylaminoformimino)-1-(5-phosphoribosyl)-imidazole-4-carboxamide <=> N-(5'-Phospho-D-1'-ribulosylformimino)-5-amino-1-(5''-phospho-D-ribosyl)-4-imidazolecarboxamide (R04640, EC 5.3.1.16). Catalysed by phosphoribosylformimino-5-aminoimidazole carboxamide ribotide isomerase: Lbys_2915.
Step 5: N-(5'-Phospho-D-1'-ribulosylformimino)-5-amino-1-(5''-phospho-D-ribosyl)-4-imidazolecarboxamide <=> D-erythro-1-(Imidazol-4-yl)glycerol 3-phosphate. N-(5'-Phospho-D-1'-ribulosylformimino)-5-amino-1-(5''-phospho-D-ribosyl)-4-imidazolecarboxamide + L-Glutamine <=> D-erythro-1-(Imidazol-4-yl)glycerol 3-phosphate + 1-(5'-Phosphoribosyl)-5-amino-4-imidazolecarboxamide + L-Glutamate (R04558, EC 4.3.2.10). Catalysed by imidazole glycerol-phosphate synthase subunit HisF: Lbys_2914; imidazole glycerol-phosphate synthase subunit HisH: Lbys_2916.
Step 6: D-erythro-1-(Imidazol-4-yl)glycerol 3-phosphate <=> 3-(Imidazol-4-yl)-2-oxopropyl phosphate. D-erythro-1-(Imidazol-4-yl)glycerol 3-phosphate <=> 3-(Imidazol-4-yl)-2-oxopropyl phosphate + H2O (R03457, EC 4.2.1.19). Catalysed by imidazoleglycerol-phosphate dehydratase / histidinol-phosphatase: Lbys_0035.
Step 7: 3-(Imidazol-4-yl)-2-oxopropyl phosphate <=> L-Histidinol phosphate. L-Histidinol phosphate + 2-Oxoglutarate <=> 3-(Imidazol-4-yl)-2-oxopropyl phosphate + L-Glutamate (R03243, EC 2.6.1.9). Catalysed by histidinol-phosphate aminotransferase: Lbys_0732.
Step 8: L-Histidinol phosphate <=> L-Histidinol. L-Histidinol phosphate + H2O <=> L-Histidinol + Orthophosphate (R03013, EC 3.1.3.15). Catalysed by imidazoleglycerol-phosphate dehydratase / histidinol-phosphatase: Lbys_0035.
Step 9: L-Histidinol <=> L-Histidinal. L-Histidinol + NAD+ <=> L-Histidinal + NADH + H+ (R03012, EC 1.1.1.23). Catalysed by histidinol dehydrogenase: Lbys_3586.
Step 10: L-Histidinal <=> L-Histidine. L-Histidinal + H2O + NAD+ <=> L-Histidine + NADH + H+ (R01163, EC 1.1.1.23). Catalysed by histidinol dehydrogenase: Lbys_3586.

Reaction sequence 3:
Step 1: L-Glutamate <=> L-Glutamyl-tRNA(Glu). tRNA(Glu) + L-Glutamate + ATP <=> L-Glutamyl-tRNA(Glu) + Diphosphate + AMP (R05578, EC 6.1.1.17). Catalysed by glutamyl-tRNA synthetase: Lbys_0479.
Step 2: L-Glutamyl-tRNA(Glu) <=> (S)-4-Amino-5-oxopentanoate. L-Glutamyl-tRNA(Glu) + NADPH + H+ <=> (S)-4-Amino-5-oxopentanoate + tRNA(Glu) + NADP+ (R04109, EC 1.2.1.70). Catalysed by glutamyl-tRNA reductase: Lbys_2750.
Step 3: (S)-4-Amino-5-oxopentanoate <=> 5-Aminolevulinate. 5-Aminolevulinate <=> (S)-4-Amino-5-oxopentanoate (R02272, EC 5.4.3.8). Catalysed by glutamate-1-semialdehyde 2,1-aminomutase: Lbys_0557.
Step 4: 5-Aminolevulinate <=> Porphobilinogen. 2 5-Aminolevulinate <=> Porphobilinogen + 2 H2O (R00036, EC 4.2.1.24). Catalysed by porphobilinogen synthase: Lbys_1956.
Step 5: Porphobilinogen <=> Hydroxymethylbilane. 4 Porphobilinogen + H2O <=> Hydroxymethylbilane + 4 Ammonia (R00084, EC 2.5.1.61). Catalysed by hydroxymethylbilane synthase: Lbys_0744.
Step 6: Hydroxymethylbilane <=> Uroporphyrinogen III. Hydroxymethylbilane <=> Uroporphyrinogen III + H2O (R03165, EC 4.2.1.75). Catalysed by uroporphyrinogen-III synthase: Lbys_1726.
Step 7: Uroporphyrinogen III <=> Coproporphyrinogen III. Uroporphyrinogen III <=> Coproporphyrinogen III + 4 CO2 (R03197, EC 4.1.1.37). Catalysed by uroporphyrinogen decarboxylase: Lbys_2744.
Step 8: Coproporphyrinogen III <=> Protoporphyrinogen IX. Coproporphyrinogen III + Oxygen <=> Protoporphyrinogen IX + 2 CO2 + 2 H2O (R03220, EC 1.3.3.3). Catalysed by coproporphyrinogen III oxidase: Lbys_0733. Alternatively: Coproporphyrinogen III + 2 S-Adenosyl-L-methionine <=> Protoporphyrinogen IX + 2 CO2 + 2 L-Methionine + 2 5'-Deoxyadenosine (R06895, EC 1.3.98.3). Catalysed by oxygen-independent coproporphyrinogen III oxidase: Lbys_1320.
Step 9: Protoporphyrinogen IX => Protoporphyrin. Protoporphyrinogen IX + 3 Acceptor <=> Protoporphyrin + 3 Reduced acceptor (R12605, EC 1.3.99.-). Catalysed by protoporphyrinogen IX oxidase: Lbys_1279.
Step 10: Protoporphyrin <=> Heme. Protoporphyrin + Fe2+ <=> Heme + 2 H+ (R00310, EC 4.98.1.1). Catalysed by protoporphyrin/coproporphyrin ferrochelatase: Lbys_2014.

Reaction sequence 4:
Step 1: D-Glyceraldehyde 3-phosphate + Pyruvate <=> 1-Deoxy-D-xylulose 5-phosphate. Pyruvate + D-Glyceraldehyde 3-phosphate <=> 1-Deoxy-D-xylulose 5-phosphate + CO2 (R05636, EC 2.2.1.7). Catalysed by 1-deoxy-D-xylulose-5-phosphate synthase: Lbys_1893.
Step 2: 1-Deoxy-D-xylulose 5-phosphate <=> 2-C-Methyl-D-erythritol 4-phosphate. 2-C-Methyl-D-erythritol 4-phosphate + NADP+ <=> 1-Deoxy-D-xylulose 5-phosphate + NADPH + H+ (R05688, EC 1.1.1.267). Catalysed by 1-deoxy-D-xylulose-5-phosphate reductoisomerase: Lbys_2371.
Step 3: 2-C-Methyl-D-erythritol 4-phosphate <=> 4-(Cytidine 5'-diphospho)-2-C-methyl-D-erythritol. 2-C-Methyl-D-erythritol 4-phosphate + CTP <=> 4-(Cytidine 5'-diphospho)-2-C-methyl-D-erythritol + Diphosphate (R05633, EC 2.7.7.60). Catalysed by 2-C-methyl-D-erythritol 4-phosphate cytidylyltransferase: Lbys_0452.
Step 4: 4-(Cytidine 5'-diphospho)-2-C-methyl-D-erythritol <=> 2-Phospho-4-(cytidine 5'-diphospho)-2-C-methyl-D-erythritol. 4-(Cytidine 5'-diphospho)-2-C-methyl-D-erythritol + ATP <=> 2-Phospho-4-(cytidine 5'-diphospho)-2-C-methyl-D-erythritol + ADP (R05634, EC 2.7.1.148). Catalysed by 4-diphosphocytidyl-2-C-methyl-D-erythritol kinase: Lbys_3350.
Step 5: 2-Phospho-4-(cytidine 5'-diphospho)-2-C-methyl-D-erythritol <=> 2-C-Methyl-D-erythritol 2,4-cyclodiphosphate. 2-Phospho-4-(cytidine 5'-diphospho)-2-C-methyl-D-erythritol <=> 2-C-Methyl-D-erythritol 2,4-cyclodiphosphate + CMP (R05637, EC 4.6.1.12). Catalysed by 2-C-methyl-D-erythritol 2,4-cyclodiphosphate synthase: Lbys_0245.
Step 6: 2-C-Methyl-D-erythritol 2,4-cyclodiphosphate <=> 1-Hydroxy-2-methyl-2-butenyl 4-diphosphate. 2-C-Methyl-D-erythritol 2,4-cyclodiphosphate + 2 Reduced ferredoxin <=> 1-Hydroxy-2-methyl-2-butenyl 4-diphosphate + H2O + 2 Oxidized ferredoxin (R08689, EC 1.17.7.1). Catalysed by (E)-4-hydroxy-3-methylbut-2-enyl-diphosphate synthase: Lbys_1124. Alternatively: 1-Hydroxy-2-methyl-2-butenyl 4-diphosphate + H2O + Oxidized flavodoxin <=> 2-C-Methyl-D-erythritol 2,4-cyclodiphosphate + Reduced flavodoxin (R10859, EC 1.17.7.3). Catalysed by (E)-4-hydroxy-3-methylbut-2-enyl-diphosphate synthase: Lbys_1124.
Step 7: 1-Hydroxy-2-methyl-2-butenyl 4-diphosphate <=> Isopentenyl diphosphate. 1-Hydroxy-2-methyl-2-butenyl 4-diphosphate + 2 Reduced ferredoxin + 2 H+ <=> Isopentenyl diphosphate + 2 Oxidized ferredoxin + H2O (R05884, EC 1.17.7.4). Catalysed by 4-hydroxy-3-methylbut-2-en-1-yl diphosphate reductase: Lbys_2861.
Step 8: Isopentenyl diphosphate <=> Dimethylallyl diphosphate (R01123, EC 5.3.3.2). Catalysed by isopentenyl-diphosphate Delta-isomerase: Lbys_2872.

Reaction sequence 5:
Step 1: Chorismate <=> Anthranilate. Chorismate + Ammonia <=> Anthranilate + Pyruvate + H2O (R00985, EC 4.1.3.27). Catalysed by anthranilate synthase component I: Lbys_2173; anthranilate synthase component II: Lbys_2174. Alternatively: Chorismate + L-Glutamine <=> Anthranilate + Pyruvate + L-Glutamate (R00986, EC 4.1.3.27). Catalysed by anthranilate synthase component I: Lbys_2173; anthranilate synthase component II: Lbys_2174.
Step 2: Anthranilate <=> N-(5-Phospho-D-ribosyl)anthranilate. N-(5-Phospho-D-ribosyl)anthranilate + Diphosphate <=> Anthranilate + 5-Phospho-alpha-D-ribose 1-diphosphate (R01073, EC 2.4.2.18). Catalysed by anthranilate phosphoribosyltransferase: Lbys_2492.
Step 3: N-(5-Phospho-D-ribosyl)anthranilate <=> 1-(2-Carboxyphenylamino)-1-deoxy-D-ribulose 5-phosphate (R03509, EC 5.3.1.24). Catalysed by phosphoribosylanthranilate isomerase: Lbys_2385.
Step 4: 1-(2-Carboxyphenylamino)-1-deoxy-D-ribulose 5-phosphate <=> Indoleglycerol phosphate. 1-(2-Carboxyphenylamino)-1-deoxy-D-ribulose 5-phosphate <=> Indoleglycerol phosphate + CO2 + H2O (R03508, EC 4.1.1.48). Catalysed by indole-3-glycerol phosphate synthase: Lbys_2386.
Step 5: Indoleglycerol phosphate <=> L-Tryptophan. L-Serine + Indoleglycerol phosphate <=> L-Tryptophan + D-Glyceraldehyde 3-phosphate + H2O (R02722, EC 4.2.1.20). Catalysed by tryptophan synthase alpha chain: Lbys_1967; tryptophan synthase beta chain: Lbys_2384.

Reaction sequence 6:
Step 1: L-Aspartate <=> 4-Phospho-L-aspartate. ATP + L-Aspartate <=> ADP + 4-Phospho-L-aspartate (R00480, EC 2.7.2.4). Catalysed by aspartate kinase: Lbys_2056; bifunctional aspartokinase / homoserine dehydrogenase 1: Lbys_0631.
Step 2: 4-Phospho-L-aspartate <=> L-Aspartate 4-semialdehyde. L-Aspartate 4-semialdehyde + Orthophosphate + NADP+ <=> 4-Phospho-L-aspartate + NADPH + H+ (R02291, EC 1.2.1.11). Catalysed by aspartate-semialdehyde dehydrogenase: Lbys_2656.
Step 3: L-Aspartate 4-semialdehyde <=> L-Homoserine. L-Homoserine + NAD+ <=> L-Aspartate 4-semialdehyde + NADH + H+ (R01773, EC 1.1.1.3). Catalysed by bifunctional aspartokinase / homoserine dehydrogenase 1: Lbys_0631. Alternatively: L-Homoserine + NADP+ <=> L-Aspartate 4-semialdehyde + NADPH + H+ (R01775, EC 1.1.1.3). Catalysed by bifunctional aspartokinase / homoserine dehydrogenase 1: Lbys_0631.
Step 4: L-Homoserine <=> O-Phospho-L-homoserine. ATP + L-Homoserine <=> ADP + O-Phospho-L-homoserine (R01771, EC 2.7.1.39). Catalysed by homoserine kinase: Lbys_0630.
Step 5: O-Phospho-L-homoserine <=> L-Threonine. O-Phospho-L-homoserine + H2O <=> L-Threonine + Orthophosphate (R01466, EC 4.2.3.1). Catalysed by threonine synthase: Lbys_1908.

Reaction sequence 7:
Step 1: L-Valine <=> 3-Methyl-2-oxobutanoic acid. Reaction R01214 (Lbys_1077, Lbys_1944, Lbys_2671), as in step 5 of reaction sequence 1.
Step 2: 3-Methyl-2-oxobutanoic acid <=> 2-Dehydropantoate. 5,10-Methylenetetrahydrofolate + 3-Methyl-2-oxobutanoic acid + H2O <=> Tetrahydrofolate + 2-Dehydropantoate (R01226, EC 2.1.2.11). Catalysed by 3-methyl-2-oxobutanoate hydroxymethyltransferase: Lbys_2985.
Step 3: 2-Dehydropantoate <=> (R)-Pantoate. (R)-Pantoate + NADP+ <=> 2-Dehydropantoate + NADPH + H+ (R02472, EC 1.1.1.169). Catalysed by 2-dehydropantoate 2-reductase: Lbys_1995.
Step 4: New starting compound: L-Aspartate <=> beta-Alanine. L-Aspartate <=> beta-Alanine + CO2 (R00489, EC 4.1.1.11). Catalysed by aspartate 1-decarboxylase: Lbys_1175.
Step 5: (R)-Pantoate + beta-Alanine <=> Pantothenate. ATP + (R)-Pantoate + beta-Alanine <=> AMP + Diphosphate + Pantothenate (R02473, EC 6.3.2.1). Catalysed by pantoate--beta-alanine ligase: Lbys_3190.

Reaction sequence 8:
Step 1: 3-Methyl-2-oxobutanoic acid + Acetyl-CoA <=> alpha-Isopropylmalate. alpha-Isopropylmalate + CoA <=> Acetyl-CoA + 3-Methyl-2-oxobutanoic acid + H2O (R01213, EC 2.3.3.13). Catalysed by 2-isopropylmalate synthase: Lbys_2027.
Step 2: alpha-Isopropylmalate <=> (2R,3S)-3-Isopropylmalate. alpha-Isopropylmalate <=> 2-Isopropylmaleate + H2O (R03968, EC 4.2.1.33). Catalysed by 3-isopropylmalate/(R)-2-methylmalate dehydratase large subunit: Lbys_2680; 3-isopropylmalate/(R)-2-methylmalate dehydratase small subunit: Lbys_2679. Then: (2R,3S)-3-Isopropylmalate <=> 2-Isopropylmaleate + H2O (R04001, EC 4.2.1.33). Catalysed by 3-isopropylmalate/(R)-2-methylmalate dehydratase large subunit: Lbys_2680; 3-isopropylmalate/(R)-2-methylmalate dehydratase small subunit: Lbys_2679.
Step 3: (2R,3S)-3-Isopropylmalate => 4-Methyl-2-oxopentanoate. (2R,3S)-3-Isopropylmalate + NAD+ <=> (2S)-2-Isopropyl-3-oxosuccinate + NADH + H+ (R04426, EC 1.1.1.85). Catalysed by 3-isopropylmalate dehydrogenase: Lbys_2677. Then: 4-Methyl-2-oxopentanoate + CO2 <=> (2S)-2-Isopropyl-3-oxosuccinate (R01652). Non-enzymatic.

Reaction sequence 9:
Step 1: D-Glucose 1-phosphate <=> dTDP-glucose. dTTP + D-Glucose 1-phosphate <=> Diphosphate + dTDP-glucose (R02328, EC 2.7.7.24). Catalysed by glucose-1-phosphate thymidylyltransferase: Lbys_1314.
Step 2: dTDP-glucose <=> dTDP-4-oxo-6-deoxy-D-glucose. dTDP-glucose <=> dTDP-4-oxo-6-deoxy-D-glucose + H2O (R06513, EC 4.2.1.46). Catalysed by dTDP-glucose 4,6-dehydratase: Lbys_0097, Lbys_1313.
Step 3: dTDP-4-oxo-6-deoxy-D-glucose <=> dTDP-4-dehydro-beta-L-rhamnose (R06514, EC 5.1.3.13). Catalysed by dTDP-4-dehydrorhamnose 3,5-epimerase: Lbys_3333.
Step 4: dTDP-4-dehydro-beta-L-rhamnose <=> dTDP-L-rhamnose. dTDP-L-rhamnose + NADP+ <=> dTDP-4-dehydro-beta-L-rhamnose + NADPH + H+ (R02777, EC 1.1.1.133). Catalysed by dTDP-4-dehydrorhamnose reductase: Lbys_0742.

Reaction sequence 10:
Step 1: Dimethylallyl diphosphate + Isopentenyl diphosphate <=> Geranyl diphosphate. Dimethylallyl diphosphate + Isopentenyl diphosphate <=> Diphosphate + Geranyl diphosphate (R01658, EC 2.5.1.1). Catalysed by geranylgeranyl diphosphate synthase, type II: Lbys_3438.
Step 2: Geranyl diphosphate + Isopentenyl diphosphate <=> trans,trans-Farnesyl diphosphate. Geranyl diphosphate + Isopentenyl diphosphate <=> Diphosphate + trans,trans-Farnesyl diphosphate (R02003, EC 2.5.1.10). Catalysed by geranylgeranyl diphosphate synthase, type II: Lbys_3438.
Step 3: trans,trans-Farnesyl diphosphate + Isopentenyl diphosphate <=> Geranylgeranyl diphosphate. trans,trans-Farnesyl diphosphate + Isopentenyl diphosphate <=> Diphosphate + Geranylgeranyl diphosphate (R02061, EC 2.5.1.29). Catalysed by geranylgeranyl diphosphate synthase, type II: Lbys_3438.

Reaction sequence 11 (genes listed for only part of it):
Step 1: GTP <=> 2,5-Diamino-6-(5-phospho-D-ribosylamino)pyrimidin-4(3H)-one. GTP + 4 H2O <=> Formate + 2,5-Diamino-6-(5-phospho-D-ribosylamino)pyrimidin-4(3H)-one + 2 Orthophosphate (R00425, EC 3.5.4.25). Catalysed by 3,4-dihydroxy 2-butanone 4-phosphate synthase / GTP cyclohydrolase II: Lbys_1704.
Step 2: 2,5-Diamino-6-(5-phospho-D-ribosylamino)pyrimidin-4(3H)-one <=> 5-Amino-6-(5'-phosphoribosylamino)uracil. 2,5-Diamino-6-(5-phospho-D-ribosylamino)pyrimidin-4(3H)-one + H2O <=> 5-Amino-6-(5'-phosphoribosylamino)uracil + Ammonia (R03459, EC 3.5.4.26). Catalysed by diaminohydroxyphosphoribosylaminopyrimidine deaminase / 5-amino-6-(5-phosphoribosylamino)uracil reductase: Lbys_2837.
Step 3: 5-Amino-6-(5'-phosphoribosylamino)uracil <=> 5-Amino-6-(5'-phospho-D-ribitylamino)uracil. 5-Amino-6-(5'-phospho-D-ribitylamino)uracil + NADP+ <=> 5-Amino-6-(5'-phosphoribosylamino)uracil + NADPH + H+ (R03458, EC 1.1.1.193). Catalysed by diaminohydroxyphosphoribosylaminopyrimidine deaminase / 5-amino-6-(5-phosphoribosylamino)uracil reductase: Lbys_2837.
Step 4: 5-Amino-6-(5'-phospho-D-ribitylamino)uracil <=> 5-Amino-6-(1-D-ribitylamino)uracil. Reaction R07280. No gene is listed for this step.
Step 5: New starting compound: D-Ribulose 5-phosphate <=> L-3,4-Dihydroxybutan-2-one 4-phosphate. D-Ribulose 5-phosphate <=> L-3,4-Dihydroxybutan-2-one 4-phosphate + Formate (R07281, EC 4.1.99.12). Catalysed by 3,4-dihydroxy 2-butanone 4-phosphate synthase / GTP cyclohydrolase II: Lbys_1704.
Step 6: 5-Amino-6-(1-D-ribitylamino)uracil + L-3,4-Dihydroxybutan-2-one 4-phosphate <=> 6,7-Dimethyl-8-(D-ribityl)lumazine. 5-Amino-6-(1-D-ribitylamino)uracil + L-3,4-Dihydroxybutan-2-one 4-phosphate <=> 6,7-Dimethyl-8-(D-ribityl)lumazine + 2 H2O + Orthophosphate (R04457, EC 2.5.1.78). Catalysed by 6,7-dimethyl-8-ribityllumazine synthase: Lbys_2057.
Step 7: 6,7-Dimethyl-8-(D-ribityl)lumazine <=> Riboflavin. 2 6,7-Dimethyl-8-(D-ribityl)lumazine <=> Riboflavin + 5-Amino-6-(1-D-ribitylamino)uracil (R00066, EC 2.5.1.9). Catalysed by riboflavin synthase: Lbys_1411.
Step 8: Riboflavin <=> FMN. ATP + Riboflavin <=> ADP + FMN (R00549, EC 2.7.1.26). Catalysed by riboflavin kinase / FMN adenylyltransferase: Lbys_0059.
Step 9: FMN <=> FAD. ATP + FMN <=> Diphosphate + FAD (R00161, EC 2.7.7.2). Catalysed by riboflavin kinase / FMN adenylyltransferase: Lbys_0059.

Reaction sequence 12 (genes listed for only part of it):
Step 1: Chorismate <=> Isochorismate (R01717, EC 5.4.4.2). Catalysed by isochorismate synthase: Lbys_0747.
Step 2: Isochorismate <=> 2-Succinyl-5-enolpyruvyl-6-hydroxy-3-cyclohexene-1-carboxylate. Isochorismate + 2-Oxoglutarate <=> 2-Succinyl-5-enolpyruvyl-6-hydroxy-3-cyclohexene-1-carboxylate + CO2 (R08165, EC 2.2.1.9). Catalysed by 2-succinyl-5-enolpyruvyl-6-hydroxy-3-cyclohexene-1-carboxylate synthase: Lbys_2454, Lbys_2879.
Step 3: 2-Succinyl-5-enolpyruvyl-6-hydroxy-3-cyclohexene-1-carboxylate <=> (1R,6R)-6-Hydroxy-2-succinylcyclohexa-2,4-diene-1-carboxylate. Reaction R08166. No gene is listed for this step.
Step 4: (1R,6R)-6-Hydroxy-2-succinylcyclohexa-2,4-diene-1-carboxylate <=> 2-Succinylbenzoate. 2-Succinylbenzoate + H2O <=> (1R,6R)-6-Hydroxy-2-succinylcyclohexa-2,4-diene-1-carboxylate (R04031, EC 4.2.1.113). Catalysed by o-succinylbenzoate synthase: Lbys_0734.
Step 5: 2-Succinylbenzoate <=> 2-Succinylbenzoyl-CoA. ATP + 2-Succinylbenzoate + CoA <=> AMP + Diphosphate + 2-Succinylbenzoyl-CoA (R04030, EC 6.2.1.26). Catalysed by o-succinylbenzoate---CoA ligase: Lbys_1329.
Step 6: 2-Succinylbenzoyl-CoA <=> 1,4-Dihydroxy-2-naphthoyl-CoA. 2-Succinylbenzoyl-CoA <=> 1,4-Dihydroxy-2-naphthoyl-CoA + H2O (R07263, EC 4.1.3.36). Catalysed by naphthoate synthase: Lbys_2851.
Step 7: 1,4-Dihydroxy-2-naphthoyl-CoA <=> 1,4-Dihydroxy-2-naphthoate. 1,4-Dihydroxy-2-naphthoyl-CoA + H2O <=> 1,4-Dihydroxy-2-naphthoate + CoA (R07262, EC 3.1.2.28). Catalysed by 1,4-dihydroxy-2-naphthoyl-CoA hydrolase: Lbys_3104.
Step 8: 1,4-Dihydroxy-2-naphthoate + all-trans-Polyprenyl diphosphate <=> Demethylmenaquinol. all-trans-Polyprenyl diphosphate + 1,4-Dihydroxy-2-naphthoate <=> Demethylmenaquinol + Diphosphate + CO2 (R10757, EC 2.5.1.74). Catalysed by 1,4-dihydroxy-2-naphthoate polyprenyltransferase: Lbys_1248.
Step 9: Demethylmenaquinol <=> Menaquinol. Demethylmenaquinol + S-Adenosyl-L-methionine <=> Menaquinol + S-Adenosyl-L-homocysteine (R09736, EC 2.1.1.163). Catalysed by demethylmenaquinone methyltransferase / 2-methoxy-6-polyprenyl-1,4-benzoquinol methylase: Lbys_2723.

Reaction sequence 13 (genes listed for only part of it):
Step 1: L-Aspartate <=> 4-Phospho-L-aspartate. Reaction R00480 (Lbys_2056, Lbys_0631), as in step 1 of reaction sequence 6.
Step 2: 4-Phospho-L-aspartate <=> L-Aspartate 4-semialdehyde. Reaction R02291 (Lbys_2656), as in step 2 of reaction sequence 6.
Step 3: L-Aspartate 4-semialdehyde <=> (2S,4S)-4-Hydroxy-2,3,4,5-tetrahydrodipicolinate. L-Aspartate 4-semialdehyde + Pyruvate <=> (2S,4S)-4-Hydroxy-2,3,4,5-tetrahydrodipicolinate + H2O (R10147, EC 4.3.3.7). Catalysed by 4-hydroxy-tetrahydrodipicolinate synthase: Lbys_0246, Lbys_1087, Lbys_1887.
Step 4: (2S,4S)-4-Hydroxy-2,3,4,5-tetrahydrodipicolinate <=> 2,3,4,5-Tetrahydrodipicolinate. 2,3,4,5-Tetrahydrodipicolinate + NAD+ + H2O <=> (2S,4S)-4-Hydroxy-2,3,4,5-tetrahydrodipicolinate + NADH + H+ (R04198, EC 1.17.1.8). Catalysed by 4-hydroxy-tetrahydrodipicolinate reductase: Lbys_0935. Alternatively: 2,3,4,5-Tetrahydrodipicolinate + NADP+ + H2O <=> (2S,4S)-4-Hydroxy-2,3,4,5-tetrahydrodipicolinate + NADPH + H+ (R04199, EC 1.17.1.8). Catalysed by 4-hydroxy-tetrahydrodipicolinate reductase: Lbys_0935.
Step 5: 2,3,4,5-Tetrahydrodipicolinate <=> LL-2,6-Diaminoheptanedioate. Reaction R07613. No gene is listed for this step.
Step 6: LL-2,6-Diaminoheptanedioate <=> meso-2,6-Diaminoheptanedioate (R02735, EC 5.1.1.7). Catalysed by diaminopimelate epimerase: Lbys_3407.
Step 7: meso-2,6-Diaminoheptanedioate <=> L-Lysine. meso-2,6-Diaminoheptanedioate <=> L-Lysine + CO2 (R00451, EC 4.1.1.20). Catalysed by diaminopimelate decarboxylase: Lbys_1029.

Reaction sequence 14 (genes listed for only part of it):
Step 1: L-Glutamyl-tRNA(Glu) <=> (S)-4-Amino-5-oxopentanoate. Reaction R04109 (Lbys_2750), as in step 2 of reaction sequence 3.
Step 2: (S)-4-Amino-5-oxopentanoate <=> 5-Aminolevulinate. Reaction R02272 (Lbys_0557), as in step 3 of reaction sequence 3.
Step 3: 5-Aminolevulinate <=> Porphobilinogen. Reaction R00036 (Lbys_1956), as in step 4 of reaction sequence 3.
Step 4: Porphobilinogen <=> Hydroxymethylbilane. Reaction R00084 (Lbys_0744), as in step 5 of reaction sequence 3.
Step 5: Hydroxymethylbilane <=> Uroporphyrinogen III. Reaction R03165 (Lbys_1726), as in step 6 of reaction sequence 3.
Step 6: Uroporphyrinogen III <=> Precorrin 2. 2 S-Adenosyl-L-methionine + Uroporphyrinogen III <=> 2 S-Adenosyl-L-homocysteine + Precorrin 2 (R03194, EC 2.1.1.107). Catalysed by uroporphyrin-III C-methyltransferase: Lbys_1791.
Step 7: Precorrin 2 <=> Sirohydrochlorin. Precorrin 2 + NAD+ <=> Sirohydrochlorin + NADH + H+ (R03947, EC 1.3.1.76). Catalysed by precorrin-2 dehydrogenase: Lbys_1792.
Step 8: Sirohydrochlorin <=> Siroheme. Reaction R02864. No gene is listed for this step.

Reaction sequence 15 (genes listed for only part of it):
Step 1: Phosphoenolpyruvate + D-Erythrose 4-phosphate <=> 2-Dehydro-3-deoxy-D-arabino-heptonate 7-phosphate. Reaction R01826. No gene is listed for this step.
Step 2: 2-Dehydro-3-deoxy-D-arabino-heptonate 7-phosphate <=> 3-Dehydroquinate. 2-Dehydro-3-deoxy-D-arabino-heptonate 7-phosphate <=> 3-Dehydroquinate + Orthophosphate (R03083, EC 4.2.3.4). Catalysed by 3-dehydroquinate synthase: Lbys_0400, Lbys_1928.
Step 3: 3-Dehydroquinate <=> 3-Dehydroshikimate. 3-Dehydroquinate <=> 3-Dehydroshikimate + H2O (R03084, EC 4.2.1.10). Catalysed by 3-dehydroquinate dehydratase II: Lbys_1515.
Step 4: 3-Dehydroshikimate <=> Shikimate. Reaction R02413. No gene is listed for this step.
Step 5: Shikimate <=> Shikimate 3-phosphate. ATP + Shikimate <=> ADP + Shikimate 3-phosphate (R02412, EC 2.7.1.71). Catalysed by shikimate kinase: Lbys_1606.
Step 6: Shikimate 3-phosphate <=> 5-O-(1-Carboxyvinyl)-3-phosphoshikimate. Phosphoenolpyruvate + Shikimate 3-phosphate <=> Orthophosphate + 5-O-(1-Carboxyvinyl)-3-phosphoshikimate (R03460, EC 2.5.1.19). Catalysed by 3-phosphoshikimate 1-carboxyvinyltransferase: Lbys_1561.
Step 7: 5-O-(1-Carboxyvinyl)-3-phosphoshikimate <=> Chorismate. 5-O-(1-Carboxyvinyl)-3-phosphoshikimate <=> Chorismate + Orthophosphate (R01714, EC 4.2.3.5). Catalysed by chorismate synthase: Lbys_3024.

Reaction sequence 16 (genes listed for only part of it):
Step 1: Acetyl-CoA + Oxaloacetate <=> Citrate. Citrate + CoA <=> Acetyl-CoA + H2O + Oxaloacetate (R00351, EC 2.3.3.1). Catalysed by citrate synthase: Lbys_3325.
Step 2: Citrate <=> cis-Aconitate. Citrate <=> cis-Aconitate + H2O (R01325, EC 4.2.1.3). Catalysed by aconitate hydratase: Lbys_0075.
Step 3: cis-Aconitate <=> Isocitrate. Isocitrate <=> cis-Aconitate + H2O (R01900, EC 4.2.1.3). Catalysed by aconitate hydratase: Lbys_0075.
Step 4: Isocitrate <=> Glyoxylate. Reaction R00479. No gene is listed for this step.
Step 5: Acetyl-CoA + Glyoxylate => (S)-Malate. Reaction R00472 or R00473 then R10612. No gene is listed for this step.
Step 6: (S)-Malate <=> Oxaloacetate. (S)-Malate + NAD+ <=> Oxaloacetate + NADH + H+ (R00342, EC 1.1.1.37). Catalysed by malate dehydrogenase: Lbys_1576.

Reaction sequence 17 (genes listed for only part of it):
Step 1: Ammonia <=> L-Glutamine. ATP + L-Glutamate + Ammonia <=> ADP + Orthophosphate + L-Glutamine (R00253, EC 6.3.1.2). Catalysed by glutamine synthetase: Lbys_0888, Lbys_1143.
Step 2: L-Glutamine <=> Carbamoyl phosphate. 2 ATP + L-Glutamine + HCO3- + H2O <=> 2 ADP + Orthophosphate + L-Glutamate + Carbamoyl phosphate (R00575, EC 6.3.5.5). Catalysed by carbamoyl-phosphate synthase large subunit: Lbys_0223; carbamoyl-phosphate synthase small subunit: Lbys_1909.
Step 3: Carbamoyl phosphate <=> L-Citrulline. Reaction R01398. No gene is listed for this step.
Step 4: L-Citrulline <=> N-(L-Arginino)succinate. ATP + L-Citrulline + L-Aspartate <=> AMP + Diphosphate + N-(L-Arginino)succinate (R01954, EC 6.3.4.5). Catalysed by argininosuccinate synthase: Lbys_2279.
Step 5: N-(L-Arginino)succinate <=> L-Arginine. N-(L-Arginino)succinate <=> Fumarate + L-Arginine (R01086, EC 4.3.2.1). Catalysed by argininosuccinate lyase: Lbys_2918.
Step 6: L-Arginine <=> CO2 + Ammonia. Reaction R13308. No gene is listed for this step.

Reaction sequence 18:
Step 1: Chorismate <=> Prephenate (R01715, EC 5.4.99.5). Catalysed by chorismate mutase: Lbys_0765; chorismate mutase / prephenate dehydratase: chorismate mutase (Lbys_0057).
Step 2: Prephenate <=> Phenylpyruvate. Prephenate <=> Phenylpyruvate + H2O + CO2 (R01373, EC 4.2.1.51). Catalysed by chorismate mutase / prephenate dehydratase: chorismate mutase.
Step 3: Phenylpyruvate <=> L-Phenylalanine. L-Phenylalanine + 2-Oxoglutarate <=> Phenylpyruvate + L-Glutamate (R00694, EC 2.6.1.1, 2.6.1.9). Catalysed by aspartate aminotransferase: Lbys_2637; histidinol-phosphate aminotransferase: Lbys_0732.

Further reactions:
* 3-Oxo-OPC8-CoA <=> OPC6-CoA. OPC6-CoA + Acetyl-CoA <=> CoA + 3-Oxo-OPC8-CoA (R07891, EC 2.3.1.16). Catalysed by acetyl-CoA acyltransferase: Lbys_2828.
* 3-Oxo-OPC6-CoA <=> OPC4-CoA. OPC4-CoA + Acetyl-CoA <=> CoA + 3-Oxo-OPC6-CoA (R07895, EC 2.3.1.16). Catalysed by acetyl-CoA acyltransferase: Lbys_2828.
* 3-Oxo-OPC4-CoA <=> (+)-7-Isojasmonic acid CoA. (+)-7-Isojasmonic acid CoA + Acetyl-CoA <=> CoA + 3-Oxo-OPC4-CoA (R07899, EC 2.3.1.16). Catalysed by acetyl-CoA acyltransferase: Lbys_2828.
* Acetyl-CoA <=> Acetoacetyl-CoA. 2 Acetyl-CoA <=> CoA + Acetoacetyl-CoA (R00238, EC 2.3.1.16, 2.3.1.9). Catalysed by acetyl-CoA C-acetyltransferase: Lbys_3592; acetyl-CoA acyltransferase: Lbys_2828.
* Hydrogen peroxide <=> Oxygen. 2 Hydrogen peroxide <=> Oxygen + 2 H2O (R00009, EC 1.11.1.6). Catalysed by catalase: Lbys_1881.
* Glycine <=> L-Serine. 5,10-Methylenetetrahydrofolate + Glycine + H2O <=> Tetrahydrofolate + L-Serine (R00945, EC 2.1.2.1). Catalysed by glycine hydroxymethyltransferase: Lbys_1737.
* Glycine <=> Ammonia. Glycine + Tetrahydrofolate + NAD+ <=> 5,10-Methylenetetrahydrofolate + Ammonia + CO2 + NADH + H+ (R01221, EC 1.4.1.27). Catalysed by glycine cleavage system P protein (glycine dehydrogenase): Lbys_3209; dihydrolipoyl dehydrogenase: Lbys_2718, Lbys_3490; glycine cleavage system T protein (aminomethyltransferase): Lbys_2552; glycine cleavage system H protein: Lbys_0445.
* 2-Methoxy-6-all-trans-polyprenyl-1,4-benzoquinol <=> 5-Methoxy-2-methyl-3-(all-trans-polyprenyl)benzene-1,4-diol. S-Adenosyl-L-methionine + 2-Methoxy-6-all-trans-polyprenyl-1,4-benzoquinol <=> S-Adenosyl-L-homocysteine + 5-Methoxy-2-methyl-3-(all-trans-polyprenyl)benzene-1,4-diol (R09737, EC 2.1.1.201). Catalysed by demethylmenaquinone methyltransferase / 2-methoxy-6-polyprenyl-1,4-benzoquinol methylase: Lbys_2723.
* 3,4-Dihydroxy-L-phenylalanine <=> 4,5-seco-Dopa. 3,4-Dihydroxy-L-phenylalanine + Oxygen <=> 4,5-seco-Dopa (R08836, EC 1.13.11.-). Catalysed by 4,5-DOPA dioxygenase extradiol: Lbys_2871.
* D-Fructose 6-phosphate <=> D-Mannose 6-phosphate. D-Mannose 6-phosphate <=> D-Fructose 6-phosphate (R00772, EC 5.3.1.8). Catalysed by mannose-6-phosphate isomerase: Lbys_2840.
* D-Mannose 6-phosphate <=> D-Mannose 1-phosphate (R01818, EC 5.4.2.8). Catalysed by phosphomannomutase: Lbys_3342.
* D-Mannose 1-phosphate <=> GDP-mannose. GTP + D-Mannose 1-phosphate <=> Diphosphate + GDP-mannose (R00885, EC 2.7.7.13). Catalysed by mannose-1-phosphate guanylyltransferase: Lbys_2011.
* Anthraniloyl-CoA <=> 2-Methylquinolin-4-ol. Anthraniloyl-CoA + 2 Malonyl-CoA <=> 2-Methylquinolin-4-ol + 3 CO2 + 3 CoA (R12049, EC 2.3.1.-). Catalysed by acyl carrier protein: Lbys_1476, Lbys_1496, Lbys_2369.
* Indoleglycerol phosphate <=> Indole. Indoleglycerol phosphate <=> Indole + D-Glyceraldehyde 3-phosphate (R02340, EC 4.2.1.20). Catalysed by tryptophan synthase alpha chain: Lbys_1967; tryptophan synthase beta chain: Lbys_2384.
* L-Methionine <=> S-Adenosyl-L-methionine. Orthophosphate + Diphosphate + S-Adenosyl-L-methionine <=> ATP + L-Methionine + H2O (R00177, EC 2.5.1.6). Catalysed by S-adenosylmethionine synthetase: Lbys_1573.
* ADP-glucose <=> Amylose. ADP-glucose + Amylose <=> ADP + Amylose (R02421, EC 2.4.1.21). Catalysed by starch synthase: Lbys_3197.
* Amylose <=> Starch (R02110, EC 2.4.1.18). Catalysed by 1,4-alpha-glucan branching enzyme: Lbys_3517.
* L-Serine <=> O-Acetyl-L-serine. L-Serine + Acetyl-CoA <=> O-Acetyl-L-serine + CoA (R00586, EC 2.3.1.30). Catalysed by serine O-acetyltransferase: Lbys_0477, Lbys_2471.
* L-Arogenate <=> L-Phenylalanine. L-Arogenate <=> L-Phenylalanine + H2O + CO2 (R00691, EC 4.2.1.51). Catalysed by chorismate mutase / prephenate dehydratase: chorismate mutase.
* trans,trans-Farnesyl diphosphate <=> di-trans,poly-cis-Undecaprenyl diphosphate. trans,trans-Farnesyl diphosphate + 8 Isopentenyl diphosphate <=> di-trans,poly-cis-Undecaprenyl diphosphate + 8 Diphosphate (R06447, EC 2.5.1.31). Catalysed by undecaprenyl diphosphate synthase: Lbys_3170.

This pathway is Biosynthesis of secondary metabolites - Leadbetterella byssophila.
KEGG pathway lby01110
Class: Pathway map
